2-Oxocarboxylic acid metabolism - Paenibacillus barcinonensis
KEGG pathway pbac01210
Organism: Paenibacillus barcinonensis (Prokaryotes > Bacteria > Bacilli > Paenibacillus)
Derived from the reference map by orthology, which does not show that the pathway is active here.
Class: Pathway map

2-Oxocarboxylic acids, also called 2-oxo acids and alpha-keto acids, are the most elementary set of metabolites that includes pyruvate (2-oxopropanoate), 2-oxobutanoate, oxaloacetate (2-oxosuccinate) and 2-oxoglutarate. This diagram illustrates the architecture of chain extension and modification reaction modules for 2-oxocarboxylic acids. The chain extension module RM001 is a tricarboxylic pathway where acetyl-CoA derived carbon is used to extend the chain length by one. The chain modification modules RM002 (including RM032) and RM033, together with a reductive amination step (RC00006 or RC00036), generate basic and branched-chain amino acids, respectively. The modification module RM030 is used in the biosynthesis of glucosinolates, a class of plant secondary metabolites, for conversion to oxime followed by addition of thio-glucose moiety. Furthermore, the chain extension from 2-oxoadipate to 2-oxosuberate is followed by coenzyme B biosynthesis in methonogenic archaea.

## Valine/isoleucine biosynthesis, pyruvate => valine / 2-oxobutanoate => isoleucine (module M00019, complete in this genome)
1. Pyruvate => (S)-2-Acetolactate. (S)-2-Acetolactate + CO2 <=> 2 Pyruvate (R00226, EC 2.2.1.6). Catalysed by acetolactate synthase I/II/III large subunit: ilvB (HUB98_25175), HUB98_25840; acetolactate synthase I/III small subunit: ilvN (HUB98_25180).
2. (S)-2-Acetolactate <=> 3-Hydroxy-3-methyl-2-oxobutanoic acid (R05071, EC 1.1.1.86). Catalysed by ketol-acid reductoisomerase: ilvC (HUB98_25185).
3. 3-Hydroxy-3-methyl-2-oxobutanoic acid => (R)-2,3-Dihydroxy-3-methylbutanoate. (R)-2,3-Dihydroxy-3-methylbutanoate + NADP+ <=> 3-Hydroxy-3-methyl-2-oxobutanoic acid + NADPH + H+ (R04440, EC 1.1.1.86). Catalysed by ketol-acid reductoisomerase: ilvC.
  Alternative to steps 2-3: (S)-2-Acetolactate => (R)-2,3-Dihydroxy-3-methylbutanoate. (R)-2,3-Dihydroxy-3-methylbutanoate + NADP+ <=> (S)-2-Acetolactate + NADPH + H+ (R04439, EC 1.1.1.86). Catalysed by ketol-acid reductoisomerase: ilvC.
4. (R)-2,3-Dihydroxy-3-methylbutanoate => 3-Methyl-2-oxobutanoic acid. (R)-2,3-Dihydroxy-3-methylbutanoate <=> 3-Methyl-2-oxobutanoic acid + H2O (R04441, EC 4.2.1.9). Catalysed by dihydroxy-acid dehydratase: ilvD (HUB98_10480).
5. 3-Methyl-2-oxobutanoic acid <=> L-Valine. L-Valine + 2-Oxoglutarate <=> 3-Methyl-2-oxobutanoic acid + L-Glutamate (R01214, EC 2.6.1.42). Catalysed by branched-chain amino acid aminotransferase: ilvE (HUB98_10815), HUB98_12760.
6. New starting compound: 2-Oxobutanoate => (S)-2-Aceto-2-hydroxybutanoate. Pyruvate + 2-Oxobutanoate <=> (S)-2-Aceto-2-hydroxybutanoate + CO2 (R08648, EC 2.2.1.6). Catalysed by acetolactate synthase I/II/III large subunit: ilvB, HUB98_25840; acetolactate synthase I/III small subunit: ilvN.
7. (S)-2-Aceto-2-hydroxybutanoate <=> (R)-3-Hydroxy-3-methyl-2-oxopentanoate (R05069, EC 1.1.1.86). Catalysed by ketol-acid reductoisomerase: ilvC.
8. (R)-3-Hydroxy-3-methyl-2-oxopentanoate => (R)-2,3-Dihydroxy-3-methylpentanoate. (R)-2,3-Dihydroxy-3-methylpentanoate + NADP+ <=> (R)-3-Hydroxy-3-methyl-2-oxopentanoate + NADPH + H+ (R05068, EC 1.1.1.86). Catalysed by ketol-acid reductoisomerase: ilvC.
9. (R)-2,3-Dihydroxy-3-methylpentanoate => (S)-3-Methyl-2-oxopentanoic acid. (R)-2,3-Dihydroxy-3-methylpentanoate <=> (S)-3-Methyl-2-oxopentanoic acid + H2O (R05070, EC 4.2.1.9). Catalysed by dihydroxy-acid dehydratase: ilvD.
10. (S)-3-Methyl-2-oxopentanoic acid <=> L-Isoleucine. L-Isoleucine + 2-Oxoglutarate <=> (S)-3-Methyl-2-oxopentanoic acid + L-Glutamate (R02199, EC 2.6.1.42). Catalysed by branched-chain amino acid aminotransferase: ilvE, HUB98_12760.

## Citrate cycle, first carbon oxidation, oxaloacetate => 2-oxoglutarate (module M00010, complete in this genome)
1. Oxaloacetate + Acetyl-CoA => Citrate. Citrate + CoA <=> Acetyl-CoA + H2O + Oxaloacetate (R00351, EC 2.3.3.1, 2.3.3.5). Catalysed by citrate synthase: citZ (HUB98_26610).
2. Citrate => Isocitrate. Citrate <=> cis-Aconitate + H2O (R01325, EC 4.2.1.3). Catalysed by aconitate hydratase: acnA (HUB98_20630). Then: Isocitrate <=> cis-Aconitate + H2O (R01900, EC 4.2.1.3). Catalysed by aconitate hydratase: acnA. Alternatively: Citrate <=> Isocitrate (R01324, EC 4.2.1.3). Catalysed by aconitate hydratase: acnA.
3. Isocitrate => 2-Oxoglutarate. Isocitrate + NADP+ <=> Oxalosuccinate + NADPH + H+ (R01899, EC 1.1.1.42). Catalysed by isocitrate dehydrogenase: icd (HUB98_26615). Then: Oxalosuccinate <=> 2-Oxoglutarate + CO2 (R00268, EC 1.1.1.42). Catalysed by isocitrate dehydrogenase: icd. Alternatively: Isocitrate + NADP+ <=> 2-Oxoglutarate + CO2 + NADPH + H+ (R00267, EC 1.1.1.42). Catalysed by isocitrate dehydrogenase: icd.

## Ornithine biosynthesis, glutamate => ornithine (module M00028, complete in this genome)
1. L-Glutamate => N-Acetyl-L-glutamate. Acetyl-CoA + L-Glutamate <=> CoA + N-Acetyl-L-glutamate (R00259, EC 2.3.1.1). Catalysed by amino-acid N-acetyltransferase: HUB98_08600; glutamate N-acetyltransferase / amino-acid N-acetyltransferase: argJ (HUB98_14105); N-acetylglutamate synthase: HUB98_21415.
2. N-Acetyl-L-glutamate => N-Acetyl-L-glutamate 5-phosphate. ATP + N-Acetyl-L-glutamate <=> ADP + N-Acetyl-L-glutamate 5-phosphate (R02649, EC 2.7.2.8). Catalysed by acetylglutamate kinase: argB (HUB98_14100).
3. N-Acetyl-L-glutamate 5-phosphate => N-Acetyl-L-glutamate 5-semialdehyde. N-Acetyl-L-glutamate 5-semialdehyde + Orthophosphate + NADP+ <=> N-Acetyl-L-glutamate 5-phosphate + NADPH + H+ (R03443, EC 1.2.1.38). Catalysed by N-acetyl-gamma-glutamyl-phosphate reductase: HUB98_14110.
4. N-Acetyl-L-glutamate 5-semialdehyde => N-Acetylornithine. N-Acetylornithine + 2-Oxoglutarate <=> N-Acetyl-L-glutamate 5-semialdehyde + L-Glutamate (R02283, EC 2.6.1.11). Catalysed by acetylornithine/N-succinyldiaminopimelate aminotransferase: HUB98_14095.
5. N-Acetylornithine => L-Ornithine. N-Acetylornithine + L-Glutamate <=> L-Ornithine + N-Acetyl-L-glutamate (R02282, EC 2.3.1.35). Catalysed by glutamate N-acetyltransferase / amino-acid N-acetyltransferase: argJ.

## Leucine biosynthesis, 2-oxoisovalerate => 2-oxoisocaproate (module M00432, complete in this genome)
1. 3-Methyl-2-oxobutanoic acid + Acetyl-CoA => alpha-Isopropylmalate. alpha-Isopropylmalate + CoA <=> Acetyl-CoA + 3-Methyl-2-oxobutanoic acid + H2O (R01213, EC 2.3.3.13). Catalysed by 2-isopropylmalate synthase: HUB98_23340, HUB98_25190, HUB98_27155.
2. alpha-Isopropylmalate => (2R,3S)-3-Isopropylmalate. alpha-Isopropylmalate <=> 2-Isopropylmaleate + H2O (R03968, EC 4.2.1.33). Catalysed by 3-isopropylmalate/(R)-2-methylmalate dehydratase large subunit: leuC (HUB98_04680); 3-isopropylmalate/(R)-2-methylmalate dehydratase small subunit: leuD (HUB98_04675). Then: (2R,3S)-3-Isopropylmalate <=> 2-Isopropylmaleate + H2O (R04001, EC 4.2.1.33). Catalysed by 3-isopropylmalate/(R)-2-methylmalate dehydratase large subunit: leuC; 3-isopropylmalate/(R)-2-methylmalate dehydratase small subunit: leuD.
3. (2R,3S)-3-Isopropylmalate => 4-Methyl-2-oxopentanoate. (2R,3S)-3-Isopropylmalate + NAD+ <=> (2S)-2-Isopropyl-3-oxosuccinate + NADH + H+ (R04426, EC 1.1.1.85). Catalysed by 3-isopropylmalate dehydrogenase: leuB (HUB98_25200). Then: 4-Methyl-2-oxopentanoate + CO2 <=> (2S)-2-Isopropyl-3-oxosuccinate (R01652). Non-enzymatic.

## Ectoine biosynthesis, aspartate => ectoine (module M00033, partly present)
1. L-Aspartate => 4-Phospho-L-aspartate. ATP + L-Aspartate <=> ADP + 4-Phospho-L-aspartate (R00480, EC 2.7.2.4). Catalysed by aspartate kinase: HUB98_06885, dapG (HUB98_28260).
2. 4-Phospho-L-aspartate => L-Aspartate 4-semialdehyde. L-Aspartate 4-semialdehyde + Orthophosphate + NADP+ <=> 4-Phospho-L-aspartate + NADPH + H+ (R02291, EC 1.2.1.11). Catalysed by aspartate-semialdehyde dehydrogenase: asd (HUB98_00695).
3. L-Aspartate 4-semialdehyde => L-2,4-Diaminobutanoate. L-Glutamate + L-Aspartate 4-semialdehyde <=> 2-Oxoglutarate + L-2,4-Diaminobutanoate (R06977, EC 2.6.1.76). Catalysed by diaminobutyrate-2-oxoglutarate transaminase: ectB (HUB98_13240), HUB98_21815.
4. L-2,4-Diaminobutanoate => N(gamma)-Acetyldiaminobutyrate. Reaction R06978. No gene is listed for this step.
5. N(gamma)-Acetyldiaminobutyrate => Ectoine. Reaction R06979. No gene is listed for this step.

## Isoleucine biosynthesis, pyruvate => 2-oxobutanoate (module M00535, partly present)
1. Pyruvate => (R)-2-Methylmalate. Reaction R07399. No gene is listed for this step.
2. (R)-2-Methylmalate => 2-Methylmaleate. (R)-2-Methylmalate <=> 2-Methylmaleate + H2O (R03896, EC 4.2.1.35). Catalysed by 3-isopropylmalate/(R)-2-methylmalate dehydratase large subunit: leuC; 3-isopropylmalate/(R)-2-methylmalate dehydratase small subunit: leuD.
3. 2-Methylmaleate => D-erythro-3-Methylmalate. 2-Methylmaleate + H2O <=> D-erythro-3-Methylmalate (R03898, EC 4.2.1.35). Catalysed by 3-isopropylmalate/(R)-2-methylmalate dehydratase large subunit: leuC; 3-isopropylmalate/(R)-2-methylmalate dehydratase small subunit: leuD.
4. D-erythro-3-Methylmalate => 2-Oxobutanoate. 2-Oxobutanoate + CO2 + NADH + H+ <=> D-erythro-3-Methylmalate + NAD+ (R00994, EC 1.1.1.85). Catalysed by 3-isopropylmalate dehydrogenase: leuB.

## Further reactions
  2-Oxoglutarate => Succinyl-CoA. 2-Oxoglutarate + CoA + NAD+ <=> Succinyl-CoA + CO2 + NADH + H+ (R08549, EC 1.2.1.105). Catalysed by 2-oxoglutarate dehydrogenase E1 component: HUB98_25055; dihydrolipoyl dehydrogenase: lpdA (HUB98_03405), lpdA (HUB98_06715); 2-oxoglutarate dehydrogenase E2 component (dihydrolipoamide succinyltransferase): odhB (HUB98_25060).
  2-Oxoadipate => Glutaryl-CoA. 2-Oxoadipate + CoA + NAD+ <=> Glutaryl-CoA + CO2 + NADH + H+ (R01933, EC 1.2.1.-). Catalysed by dihydrolipoyl dehydrogenase: lpdA; 2-oxoglutarate dehydrogenase E2 component (dihydrolipoamide succinyltransferase): odhB.
  2-Oxoadipate <=> L-2-Aminoadipate. L-2-Aminoadipate + 2-Oxoglutarate <=> 2-Oxoadipate + L-Glutamate (R01939, EC 2.6.1.39). Catalysed by 2-aminoadipate transaminase: HUB98_01060, HUB98_08360, HUB98_25580.
  Pyruvate => Acetyl-CoA. Pyruvate + CoA + NAD+ <=> Acetyl-CoA + CO2 + NADH + H+ (R00209, EC 1.2.1.104). Catalysed by pyruvate dehydrogenase E1 component subunit alpha: pdhA (HUB98_03420); pyruvate dehydrogenase E1 component subunit beta: HUB98_03415; dihydrolipoyl dehydrogenase: lpdA; pyruvate dehydrogenase E2 component (dihydrolipoyllysine-residue acetyltransferase): HUB98_03410.
  Pyruvate => Acetyl-CoA. 2 Reduced ferredoxin + Acetyl-CoA + CO2 + 2 H+ <=> 2 Oxidized ferredoxin + Pyruvate + CoA (R01196, EC 1.2.7.1). Catalysed by pyruvate ferredoxin oxidoreductase gamma subunit: HUB98_03905.
  3-Methyl-2-oxobutanoic acid => 2-Methylpropanoyl-CoA. 3-Methyl-2-oxobutanoic acid + CoA + NAD+ <=> 2-Methylpropanoyl-CoA + CO2 + NADH + H+ (R01210, EC 1.2.1.25). Catalysed by 2-oxoisovalerate dehydrogenase E1 component subunit alpha: HUB98_06710; 2-oxoisovalerate dehydrogenase E1 component subunit beta: HUB98_06705; dihydrolipoyl dehydrogenase: lpdA; 2-oxoisovalerate dehydrogenase E2 component (dihydrolipoyl transacylase): HUB98_06700.
  2-Oxobutanoate => Propanoyl-CoA. 2 Oxidized ferredoxin + 2-Oxobutanoate + CoA <=> 2 Reduced ferredoxin + Propanoyl-CoA + CO2 + 2 H+ (R01199, EC 1.2.7.1). Catalysed by pyruvate ferredoxin oxidoreductase gamma subunit: HUB98_03905.
  2-Oxobutanoate <=> (S)-2-Aminobutanoate. (S)-2-Aminobutanoate + 2-Oxoglutarate <=> 2-Oxobutanoate + L-Glutamate (R10991, EC 2.6.1.42). Catalysed by branched-chain amino acid aminotransferase: ilvE, HUB98_12760.
  (S)-3-Methyl-2-oxopentanoic acid => (S)-2-Methylbutanoyl-CoA. (S)-3-Methyl-2-oxopentanoic acid + CoA + NAD+ <=> (S)-2-Methylbutanoyl-CoA + CO2 + NADH + H+ (R03171, EC 1.2.1.25). Catalysed by 2-oxoisovalerate dehydrogenase E1 component subunit alpha: HUB98_06710; 2-oxoisovalerate dehydrogenase E1 component subunit beta: HUB98_06705; dihydrolipoyl dehydrogenase: lpdA; 2-oxoisovalerate dehydrogenase E2 component (dihydrolipoyl transacylase): HUB98_06700.
  alpha-Isopropylmalate => (2R,3S)-3-Isopropylmalate. (2R,3S)-3-Isopropylmalate <=> alpha-Isopropylmalate (R10170, EC 4.2.1.33). Catalysed by 3-isopropylmalate/(R)-2-methylmalate dehydratase large subunit: leuC; 3-isopropylmalate/(R)-2-methylmalate dehydratase small subunit: leuD.
  (2R,3S)-3-Isopropylmalate => 4-Methyl-2-oxopentanoate. (2R,3S)-3-Isopropylmalate + NAD+ <=> 4-Methyl-2-oxopentanoate + CO2 + NADH + H+ (R10052, EC 1.1.1.85). Catalysed by 3-isopropylmalate dehydrogenase: leuB.
  4-Methyl-2-oxopentanoate <=> L-Leucine. L-Leucine + 2-Oxoglutarate <=> 4-Methyl-2-oxopentanoate + L-Glutamate (R01090, EC 2.6.1.42). Catalysed by branched-chain amino acid aminotransferase: ilvE, HUB98_12760.
  4-Methyl-2-oxopentanoate => 3-Methylbutanoyl-CoA. 4-Methyl-2-oxopentanoate + CoA + NAD+ <=> 3-Methylbutanoyl-CoA + CO2 + NADH + H+ (R01651, EC 1.2.1.25). Catalysed by 2-oxoisovalerate dehydrogenase E1 component subunit alpha: HUB98_06710; 2-oxoisovalerate dehydrogenase E1 component subunit beta: HUB98_06705; dihydrolipoyl dehydrogenase: lpdA; 2-oxoisovalerate dehydrogenase E2 component (dihydrolipoyl transacylase): HUB98_06700.
  L-Alanine <=> Pyruvate. L-Alanine + Glyoxylate <=> Pyruvate + Glycine (R00369, EC 2.6.1.-). Catalysed by 2-aminoadipate transaminase: HUB98_01060, HUB98_08360, HUB98_25580.
  2-(2'-Methylthio)ethylmalic acid <=> 3-(2'-Methylthio)ethylmalic acid (R08620, EC 4.2.1.170). Catalysed by 3-isopropylmalate/(R)-2-methylmalate dehydratase large subunit: leuC.
  Links 2-Oxo-5-methylthiopentanoic acid and Homomethionine. 2-Oxo-5-methylthiopentanoic acid + L-Amino acid <=> Homomethionine + 2-Oxo acid (R08622, EC 2.6.1.-). Catalysed by branched-chain amino acid aminotransferase: ilvE, HUB98_12760.
  2-(3'-Methylthio)propylmalic acid <=> 3-(3'-Methylthio)propylmalic acid (R08624, EC 4.2.1.170). Catalysed by 3-isopropylmalate/(R)-2-methylmalate dehydratase large subunit: leuC.
  Links 2-Oxo-6-methylthiohexanoic acid and Dihomomethionine. 2-Oxo-6-methylthiohexanoic acid + L-Amino acid <=> Dihomomethionine + 2-Oxo acid (R08626, EC 2.6.1.-). Catalysed by branched-chain amino acid aminotransferase: ilvE, HUB98_12760.
  2-(4'-Methylthio)butylmalic acid <=> 3-(4'-Methylthio)butylmalic acid (R08628, EC 4.2.1.170). Catalysed by 3-isopropylmalate/(R)-2-methylmalate dehydratase large subunit: leuC.
  2-(5'-Methylthio)pentylmalic acid <=> 3-(5'-Methylthio)pentylmalic acid (R08634, EC 4.2.1.170). Catalysed by 3-isopropylmalate/(R)-2-methylmalate dehydratase large subunit: leuC.
  2-(6'-Methylthio)hexylmalic acid <=> 3-(6'-Methylthio)hexylmalic acid (R08641, EC 4.2.1.170). Catalysed by 3-isopropylmalate/(R)-2-methylmalate dehydratase large subunit: leuC.
  2-(7'-Methylthio)heptylmalic acid <=> 3-(7'-Methylthio)heptylmalic acid (R08645, EC 4.2.1.170). Catalysed by 3-isopropylmalate/(R)-2-methylmalate dehydratase large subunit: leuC.

## Modules complete in this genome
  Valine/isoleucine biosynthesis, pyruvate => valine / 2-oxobutanoate => isoleucine (M00019)
  Ornithine biosynthesis, glutamate => ornithine (M00028)
  Citrate cycle, first carbon oxidation, oxaloacetate => 2-oxoglutarate (M00010)
  Citrate cycle, second carbon oxidation, 2-oxoglutarate => oxaloacetate (M00011)
  Leucine biosynthesis, 2-oxoisovalerate => 2-oxoisocaproate (M00432)
  Pyruvate oxidation, pyruvate => acetyl-CoA (M00307)
